A KEGG organism pathway
Organism: Kutzneria sp. CA-103260 (Prokaryotes > Bacteria > Actinomycetota > Kutzneria)
Derived from the reference map by orthology, which does not show that the pathway is active here.

## Reaction sequence 1
1. Acetyl-[acyl-carrier protein] + Malonyl-[acyl-carrier protein] => Acetoacetyl-[acp]. Acetyl-[acyl-carrier protein] + Malonyl-[acyl-carrier protein] <=> Acetoacetyl-[acp] + CO2 + Acyl-carrier protein (R04355, EC 2.3.1.179). Catalysed by 3-oxoacyl-[acyl-carrier-protein] synthase II: JJ691_02010, JJ691_08010, JJ691_34910, fabF_2 (JJ691_50960), fabF_3 (JJ691_52540), fabF_4 (JJ691_56120).
2. Acetoacetyl-[acp] => (3R)-3-Hydroxybutanoyl-[acyl-carrier protein]. (3R)-3-Hydroxybutanoyl-[acyl-carrier protein] + NADP+ <=> Acetoacetyl-[acp] + NADPH + H+ (R04533, EC 1.1.1.100). Catalysed by 3-oxoacyl-[acyl-carrier protein] reductase: JJ691_01970, JJ691_04390, JJ691_08050, JJ691_13320, fabG_3 (JJ691_15630), fabG_4 (JJ691_20660), fabG_5 (JJ691_22070), fabG_7 (JJ691_23780), JJ691_23800, JJ691_26040, JJ691_28660, fabG_10 (JJ691_29370), JJ691_34870, fabG_14 (JJ691_41820), fabG_15 (JJ691_43510), JJ691_51190, JJ691_51790, fabG_17 (JJ691_79150), JJ691_96640, JJ691_98470.
3. (3R)-3-Hydroxybutanoyl-[acyl-carrier protein] => But-2-enoyl-[acyl-carrier protein]. (3R)-3-Hydroxybutanoyl-[acyl-carrier protein] <=> But-2-enoyl-[acyl-carrier protein] + H2O (R04428, EC 4.2.1.59). Catalysed by 3-hydroxyacyl-[acyl-carrier-protein] dehydratase: JJ691_01980, JJ691_01990, JJ691_34880, JJ691_34890.
4. But-2-enoyl-[acyl-carrier protein] => Butyryl-[acp]. Butyryl-[acp] + NADP+ <=> But-2-enoyl-[acyl-carrier protein] + NADPH + H+ (R04430, EC 1.3.1.104). Catalysed by enoyl-[acyl-carrier protein] reductase III: JJ691_15740, JJ691_19750.
5. Butyryl-[acp] + Malonyl-[acyl-carrier protein] => 3-Oxohexanoyl-[acp]. Butyryl-[acp] + Malonyl-[acyl-carrier protein] <=> 3-Oxohexanoyl-[acp] + CO2 + Acyl-carrier protein (R04952, EC 2.3.1.179). Catalysed by 3-oxoacyl-[acyl-carrier-protein] synthase II: JJ691_02010, JJ691_08010, JJ691_34910, fabF_2, fabF_3, fabF_4.
6. 3-Oxohexanoyl-[acp] => (3R)-3-Hydroxyhexanoyl-[acyl-carrier protein]. (3R)-3-Hydroxyhexanoyl-[acyl-carrier protein] + NADP+ <=> 3-Oxohexanoyl-[acp] + NADPH + H+ (R04953, EC 1.1.1.100). Catalysed by 3-oxoacyl-[acyl-carrier protein] reductase: JJ691_01970, JJ691_04390, JJ691_08050, JJ691_13320, fabG_3, fabG_4, fabG_5, fabG_7, JJ691_23800, JJ691_26040, JJ691_28660, fabG_10, JJ691_34870, fabG_14, fabG_15, JJ691_51190, JJ691_51790, fabG_17, JJ691_96640, JJ691_98470.
7. (3R)-3-Hydroxyhexanoyl-[acyl-carrier protein] => trans-Hex-2-enoyl-[acp]. (3R)-3-Hydroxyhexanoyl-[acyl-carrier protein] <=> trans-Hex-2-enoyl-[acp] + H2O (R04954, EC 4.2.1.59). Catalysed by 3-hydroxyacyl-[acyl-carrier-protein] dehydratase: JJ691_01980, JJ691_01990, JJ691_34880, JJ691_34890.
8. trans-Hex-2-enoyl-[acp] => Hexanoyl-[acp]. Hexanoyl-[acp] + NADP+ <=> trans-Hex-2-enoyl-[acp] + NADPH + H+ (R04956, EC 1.3.1.104). Catalysed by enoyl-[acyl-carrier protein] reductase III: JJ691_15740, JJ691_19750.
9. Hexanoyl-[acp] + Malonyl-[acyl-carrier protein] => 3-Oxooctanoyl-[acp]. Hexanoyl-[acp] + Malonyl-[acyl-carrier protein] <=> 3-Oxooctanoyl-[acp] + CO2 + Acyl-carrier protein (R04957, EC 2.3.1.179). Catalysed by 3-oxoacyl-[acyl-carrier-protein] synthase II: JJ691_02010, JJ691_08010, JJ691_34910, fabF_2, fabF_3, fabF_4.
10. 3-Oxooctanoyl-[acp] => (3R)-3-Hydroxyoctanoyl-[acyl-carrier protein]. (3R)-3-Hydroxyoctanoyl-[acyl-carrier protein] + NADP+ <=> 3-Oxooctanoyl-[acp] + NADPH + H+ (R04536, EC 1.1.1.100). Catalysed by 3-oxoacyl-[acyl-carrier protein] reductase: JJ691_01970, JJ691_04390, JJ691_08050, JJ691_13320, fabG_3, fabG_4, fabG_5, fabG_7, JJ691_23800, JJ691_26040, JJ691_28660, fabG_10, JJ691_34870, fabG_14, fabG_15, JJ691_51190, JJ691_51790, fabG_17, JJ691_96640, JJ691_98470.
11. (3R)-3-Hydroxyoctanoyl-[acyl-carrier protein] => trans-Oct-2-enoyl-[acp]. (3R)-3-Hydroxyoctanoyl-[acyl-carrier protein] <=> trans-Oct-2-enoyl-[acp] + H2O (R04537, EC 4.2.1.59). Catalysed by 3-hydroxyacyl-[acyl-carrier-protein] dehydratase: JJ691_01980, JJ691_01990, JJ691_34880, JJ691_34890.
12. trans-Oct-2-enoyl-[acp] => Octanoyl-[acp]. Octanoyl-[acp] + NADP+ <=> trans-Oct-2-enoyl-[acp] + NADPH + H+ (R04959, EC 1.3.1.104). Catalysed by enoyl-[acyl-carrier protein] reductase III: JJ691_15740, JJ691_19750.
13. Octanoyl-[acp] + Malonyl-[acyl-carrier protein] => 3-Oxodecanoyl-[acp]. Octanoyl-[acp] + Malonyl-[acyl-carrier protein] <=> 3-Oxodecanoyl-[acp] + CO2 + Acyl-carrier protein (R04960, EC 2.3.1.179). Catalysed by 3-oxoacyl-[acyl-carrier-protein] synthase II: JJ691_02010, JJ691_08010, JJ691_34910, fabF_2, fabF_3, fabF_4.
14. 3-Oxodecanoyl-[acp] => (3R)-3-Hydroxydecanoyl-[acyl-carrier protein]. (3R)-3-Hydroxydecanoyl-[acyl-carrier protein] + NADP+ <=> 3-Oxodecanoyl-[acp] + NADPH (R04534, EC 1.1.1.100). Catalysed by 3-oxoacyl-[acyl-carrier protein] reductase: JJ691_01970, JJ691_04390, JJ691_08050, JJ691_13320, fabG_3, fabG_4, fabG_5, fabG_7, JJ691_23800, JJ691_26040, JJ691_28660, fabG_10, JJ691_34870, fabG_14, fabG_15, JJ691_51190, JJ691_51790, fabG_17, JJ691_96640, JJ691_98470.
15. (3R)-3-Hydroxydecanoyl-[acyl-carrier protein] => trans-Dec-2-enoyl-[acp]. (3R)-3-Hydroxydecanoyl-[acyl-carrier protein] <=> trans-Dec-2-enoyl-[acp] + H2O (R04535, EC 4.2.1.59). Catalysed by 3-hydroxyacyl-[acyl-carrier-protein] dehydratase: JJ691_01980, JJ691_01990, JJ691_34880, JJ691_34890.
16. trans-Dec-2-enoyl-[acp] => Decanoyl-[acp]. Decanoyl-[acp] + NADP+ <=> trans-Dec-2-enoyl-[acp] + NADPH + H+ (R04962, EC 1.3.1.104). Catalysed by enoyl-[acyl-carrier protein] reductase III: JJ691_15740, JJ691_19750.
17. Decanoyl-[acp] + Malonyl-[acyl-carrier protein] => 3-Oxododecanoyl-[acp]. Decanoyl-[acp] + Malonyl-[acyl-carrier protein] <=> 3-Oxododecanoyl-[acp] + CO2 + Acyl-carrier protein (R04963, EC 2.3.1.179). Catalysed by 3-oxoacyl-[acyl-carrier-protein] synthase II: JJ691_02010, JJ691_08010, JJ691_34910, fabF_2, fabF_3, fabF_4.
18. 3-Oxododecanoyl-[acp] => (3R)-3-Hydroxydodecanoyl-[acyl-carrier protein]. (3R)-3-Hydroxydodecanoyl-[acyl-carrier protein] + NADP+ <=> 3-Oxododecanoyl-[acp] + NADPH + H+ (R04964, EC 1.1.1.100). Catalysed by 3-oxoacyl-[acyl-carrier protein] reductase: JJ691_01970, JJ691_04390, JJ691_08050, JJ691_13320, fabG_3, fabG_4, fabG_5, fabG_7, JJ691_23800, JJ691_26040, JJ691_28660, fabG_10, JJ691_34870, fabG_14, fabG_15, JJ691_51190, JJ691_51790, fabG_17, JJ691_96640, JJ691_98470.
19. (3R)-3-Hydroxydodecanoyl-[acyl-carrier protein] => trans-Dodec-2-enoyl-[acp]. (3R)-3-Hydroxydodecanoyl-[acyl-carrier protein] <=> trans-Dodec-2-enoyl-[acp] + H2O (R04965, EC 4.2.1.59). Catalysed by 3-hydroxyacyl-[acyl-carrier-protein] dehydratase: JJ691_01980, JJ691_01990, JJ691_34880, JJ691_34890.
20. trans-Dodec-2-enoyl-[acp] => Dodecanoyl-[acyl-carrier protein]. Dodecanoyl-[acyl-carrier protein] + NADP+ <=> trans-Dodec-2-enoyl-[acp] + NADPH + H+ (R04725, EC 1.3.1.104). Catalysed by enoyl-[acyl-carrier protein] reductase III: JJ691_15740, JJ691_19750.
21. Dodecanoyl-[acyl-carrier protein] + Malonyl-[acyl-carrier protein] => 3-Oxotetradecanoyl-[acp]. Dodecanoyl-[acyl-carrier protein] + Malonyl-[acyl-carrier protein] <=> 3-Oxotetradecanoyl-[acp] + CO2 + Acyl-carrier protein (R04726, EC 2.3.1.179). Catalysed by 3-oxoacyl-[acyl-carrier-protein] synthase II: JJ691_02010, JJ691_08010, JJ691_34910, fabF_2, fabF_3, fabF_4.
22. 3-Oxotetradecanoyl-[acp] => (3R)-3-Hydroxytetradecanoyl-[acyl-carrier protein]. (3R)-3-Hydroxytetradecanoyl-[acyl-carrier protein] + NADP+ <=> 3-Oxotetradecanoyl-[acp] + NADPH + H+ (R04566, EC 1.1.1.100). Catalysed by 3-oxoacyl-[acyl-carrier protein] reductase: JJ691_01970, JJ691_04390, JJ691_08050, JJ691_13320, fabG_3, fabG_4, fabG_5, fabG_7, JJ691_23800, JJ691_26040, JJ691_28660, fabG_10, JJ691_34870, fabG_14, fabG_15, JJ691_51190, JJ691_51790, fabG_17, JJ691_96640, JJ691_98470.
23. (3R)-3-Hydroxytetradecanoyl-[acyl-carrier protein] => trans-Tetradec-2-enoyl-[acp]. (3R)-3-Hydroxytetradecanoyl-[acyl-carrier protein] <=> trans-Tetradec-2-enoyl-[acp] + H2O (R04568, EC 4.2.1.59). Catalysed by 3-hydroxyacyl-[acyl-carrier-protein] dehydratase: JJ691_01980, JJ691_01990, JJ691_34880, JJ691_34890.
24. trans-Tetradec-2-enoyl-[acp] => Tetradecanoyl-[acp]. Tetradecanoyl-[acp] + NADP+ <=> trans-Tetradec-2-enoyl-[acp] + NADPH + H+ (R04967, EC 1.3.1.104). Catalysed by enoyl-[acyl-carrier protein] reductase III: JJ691_15740, JJ691_19750.
25. Tetradecanoyl-[acp] + Malonyl-[acyl-carrier protein] => 3-Oxohexadecanoyl-[acp]. Tetradecanoyl-[acp] + Malonyl-[acyl-carrier protein] <=> 3-Oxohexadecanoyl-[acp] + CO2 + Acyl-carrier protein (R04968, EC 2.3.1.179). Catalysed by 3-oxoacyl-[acyl-carrier-protein] synthase II: JJ691_02010, JJ691_08010, JJ691_34910, fabF_2, fabF_3, fabF_4.
26. 3-Oxohexadecanoyl-[acp] => (3R)-3-Hydroxypalmitoyl-[acyl-carrier protein]. (3R)-3-Hydroxypalmitoyl-[acyl-carrier protein] + NADP+ <=> 3-Oxohexadecanoyl-[acp] + NADPH + H+ (R04543, EC 1.1.1.100). Catalysed by 3-oxoacyl-[acyl-carrier protein] reductase: JJ691_01970, JJ691_04390, JJ691_08050, JJ691_13320, fabG_3, fabG_4, fabG_5, fabG_7, JJ691_23800, JJ691_26040, JJ691_28660, fabG_10, JJ691_34870, fabG_14, fabG_15, JJ691_51190, JJ691_51790, fabG_17, JJ691_96640, JJ691_98470.
27. (3R)-3-Hydroxypalmitoyl-[acyl-carrier protein] => trans-Hexadec-2-enoyl-[acp]. (3R)-3-Hydroxypalmitoyl-[acyl-carrier protein] <=> trans-Hexadec-2-enoyl-[acp] + H2O (R04544, EC 4.2.1.59). Catalysed by 3-hydroxyacyl-[acyl-carrier-protein] dehydratase: JJ691_01980, JJ691_01990, JJ691_34880, JJ691_34890.
28. trans-Hexadec-2-enoyl-[acp] => Hexadecanoyl-[acp]. Hexadecanoyl-[acp] + NADP+ <=> trans-Hexadec-2-enoyl-[acp] + NADPH + H+ (R04970, EC 1.3.1.104). Catalysed by enoyl-[acyl-carrier protein] reductase III: JJ691_15740, JJ691_19750.

## Reaction sequence 2 (genes listed for only part of it)
1. Palmitoyl-CoA => trans-Hexadec-2-enoyl-CoA. Palmitoyl-CoA + FAD <=> trans-Hexadec-2-enoyl-CoA + FADH2 (R01279, EC 1.3.3.6, 1.3.8.7, 1.3.8.8). Catalysed by acyl-CoA oxidase: JJ691_42330; acyl-CoA dehydrogenase: acd_1 (JJ691_25630), JJ691_26980, JJ691_35300, JJ691_36560, acd_2 (JJ691_45820), acd_4 (JJ691_98240); long-chain-acyl-CoA dehydrogenase: JJ691_20330, acd_3 (JJ691_96350).
2. trans-Hexadec-2-enoyl-CoA <=> (S)-3-Hydroxyhexadecanoyl-CoA. (S)-3-Hydroxyhexadecanoyl-CoA <=> trans-Hexadec-2-enoyl-CoA + H2O (R04738, EC 4.2.1.17). Catalysed by enoyl-CoA hydratase: JJ691_83360, paaG_12 (JJ691_91090); 3-hydroxyacyl-CoA dehydrogenase / enoyl-CoA hydratase / 3-hydroxybutyryl-CoA epimerase: JJ691_88820.
3. (S)-3-Hydroxyhexadecanoyl-CoA <=> 3-Oxopalmitoyl-CoA. (S)-3-Hydroxyhexadecanoyl-CoA + NAD+ <=> 3-Oxopalmitoyl-CoA + NADH + H+ (R04737, EC 1.1.1.35). Catalysed by 3-hydroxyacyl-CoA dehydrogenase / enoyl-CoA hydratase / 3-hydroxybutyryl-CoA epimerase: JJ691_88820.
4. 3-Oxopalmitoyl-CoA <=> Tetradecanoyl-CoA + Acetyl-CoA. Tetradecanoyl-CoA + Acetyl-CoA <=> CoA + 3-Oxopalmitoyl-CoA (R03991, EC 2.3.1.16). Catalysed by acetyl-CoA acyltransferase: atoB_1 (JJ691_29440), JJ691_41240, fadA_3 (JJ691_86160), fadA_5 (JJ691_98010).
5. Tetradecanoyl-CoA => trans-Tetradec-2-enoyl-CoA. Tetradecanoyl-CoA + FAD <=> trans-Tetradec-2-enoyl-CoA + FADH2 (R03990, EC 1.3.3.6, 1.3.8.7, 1.3.8.8). Catalysed by acyl-CoA oxidase: JJ691_42330; acyl-CoA dehydrogenase: acd_1, JJ691_26980, JJ691_35300, JJ691_36560, acd_2, acd_4; long-chain-acyl-CoA dehydrogenase: JJ691_20330, acd_3.
6. trans-Tetradec-2-enoyl-CoA <=> (S)-3-Hydroxytetradecanoyl-CoA. (S)-3-Hydroxytetradecanoyl-CoA <=> trans-Tetradec-2-enoyl-CoA + H2O (R04740, EC 4.2.1.17). Catalysed by enoyl-CoA hydratase: JJ691_83360, paaG_12; 3-hydroxyacyl-CoA dehydrogenase / enoyl-CoA hydratase / 3-hydroxybutyryl-CoA epimerase: JJ691_88820.
7. (S)-3-Hydroxytetradecanoyl-CoA <=> 3-Oxotetradecanoyl-CoA. (S)-3-Hydroxytetradecanoyl-CoA + NAD+ <=> 3-Oxotetradecanoyl-CoA + NADH (R04739, EC 1.1.1.35). Catalysed by 3-hydroxyacyl-CoA dehydrogenase / enoyl-CoA hydratase / 3-hydroxybutyryl-CoA epimerase: JJ691_88820.
8. 3-Oxotetradecanoyl-CoA <=> Lauroyl-CoA + Acetyl-CoA. Lauroyl-CoA + Acetyl-CoA <=> CoA + 3-Oxotetradecanoyl-CoA (R03858, EC 2.3.1.16). Catalysed by acetyl-CoA acyltransferase: atoB_1, JJ691_41240, fadA_3, fadA_5.
9. Lauroyl-CoA => 2-trans-Dodecenoyl-CoA. Lauroyl-CoA + FAD <=> 2-trans-Dodecenoyl-CoA + FADH2 (R03857, EC 1.3.3.6, 1.3.8.7, 1.3.8.8). Catalysed by acyl-CoA oxidase: JJ691_42330; acyl-CoA dehydrogenase: acd_1, JJ691_26980, JJ691_35300, JJ691_36560, acd_2, acd_4; long-chain-acyl-CoA dehydrogenase: JJ691_20330, acd_3.
10. 2-trans-Dodecenoyl-CoA <=> (S)-3-Hydroxydodecanoyl-CoA. (S)-3-Hydroxydodecanoyl-CoA <=> 2-trans-Dodecenoyl-CoA + H2O (R04170, EC 4.2.1.17). Catalysed by enoyl-CoA hydratase: JJ691_83360, paaG_12; 3-hydroxyacyl-CoA dehydrogenase / enoyl-CoA hydratase / 3-hydroxybutyryl-CoA epimerase: JJ691_88820.
11. (S)-3-Hydroxydodecanoyl-CoA <=> 3-Oxododecanoyl-CoA. (S)-3-Hydroxydodecanoyl-CoA + NAD+ <=> 3-Oxododecanoyl-CoA + NADH + H+ (R04741, EC 1.1.1.35). Catalysed by 3-hydroxyacyl-CoA dehydrogenase / enoyl-CoA hydratase / 3-hydroxybutyryl-CoA epimerase: JJ691_88820.
12. 3-Oxododecanoyl-CoA <=> Decanoyl-CoA + Acetyl-CoA. Decanoyl-CoA + Acetyl-CoA <=> CoA + 3-Oxododecanoyl-CoA (R04742, EC 2.3.1.16). Catalysed by acetyl-CoA acyltransferase: atoB_1, JJ691_41240, fadA_3, fadA_5.
13. Decanoyl-CoA => trans-Dec-2-enoyl-CoA. Decanoyl-CoA + FAD <=> trans-Dec-2-enoyl-CoA + FADH2 (R04754, EC 1.3.3.6, 1.3.8.7, 1.3.8.8). Catalysed by acyl-CoA oxidase: JJ691_42330; acyl-CoA dehydrogenase: acd_1, JJ691_26980, JJ691_35300, JJ691_36560, acd_2, acd_4; long-chain-acyl-CoA dehydrogenase: JJ691_20330, acd_3.
14. trans-Dec-2-enoyl-CoA <=> (S)-Hydroxydecanoyl-CoA. (S)-Hydroxydecanoyl-CoA <=> trans-Dec-2-enoyl-CoA + H2O (R04744, EC 4.2.1.17). Catalysed by enoyl-CoA hydratase: JJ691_83360, paaG_12; 3-hydroxyacyl-CoA dehydrogenase / enoyl-CoA hydratase / 3-hydroxybutyryl-CoA epimerase: JJ691_88820.
15. (S)-Hydroxydecanoyl-CoA <=> 3-Oxodecanoyl-CoA. Reaction R04743. No gene is listed for this step.
16. 3-Oxodecanoyl-CoA <=> Octanoyl-CoA + Acetyl-CoA. Octanoyl-CoA + Acetyl-CoA <=> CoA + 3-Oxodecanoyl-CoA (R03778, EC 2.3.1.16). Catalysed by acetyl-CoA acyltransferase: atoB_1, JJ691_41240, fadA_3, fadA_5.
17. Octanoyl-CoA => trans-Oct-2-enoyl-CoA. Octanoyl-CoA + FAD <=> trans-Oct-2-enoyl-CoA + FADH2 (R03777, EC 1.3.3.6, 1.3.8.7, 1.3.8.8). Catalysed by acyl-CoA oxidase: JJ691_42330; acyl-CoA dehydrogenase: acd_1, JJ691_26980, JJ691_35300, JJ691_36560, acd_2, acd_4; long-chain-acyl-CoA dehydrogenase: JJ691_20330, acd_3.
18. trans-Oct-2-enoyl-CoA <=> (S)-3-Hydroxyoctanoyl-CoA. (S)-3-Hydroxyoctanoyl-CoA <=> trans-Oct-2-enoyl-CoA + H2O (R04746, EC 4.2.1.17). Catalysed by enoyl-CoA hydratase: JJ691_83360, paaG_12; 3-hydroxyacyl-CoA dehydrogenase / enoyl-CoA hydratase / 3-hydroxybutyryl-CoA epimerase: JJ691_88820.
19. (S)-3-Hydroxyoctanoyl-CoA <=> 3-Oxooctanoyl-CoA. (S)-3-Hydroxyoctanoyl-CoA + NAD+ <=> 3-Oxooctanoyl-CoA + NADH + H+ (R04745, EC 1.1.1.35). Catalysed by 3-hydroxyacyl-CoA dehydrogenase / enoyl-CoA hydratase / 3-hydroxybutyryl-CoA epimerase: JJ691_88820.
20. 3-Oxooctanoyl-CoA <=> Hexanoyl-CoA + Acetyl-CoA. Hexanoyl-CoA + Acetyl-CoA <=> CoA + 3-Oxooctanoyl-CoA (R04747, EC 2.3.1.16). Catalysed by acetyl-CoA acyltransferase: atoB_1, JJ691_41240, fadA_3, fadA_5.
21. Hexanoyl-CoA => trans-Hex-2-enoyl-CoA. Hexanoyl-CoA + FAD <=> trans-Hex-2-enoyl-CoA + FADH2 (R04751, EC 1.3.3.6, 1.3.8.7, 1.3.8.8). Catalysed by acyl-CoA oxidase: JJ691_42330; acyl-CoA dehydrogenase: acd_1, JJ691_26980, JJ691_35300, JJ691_36560, acd_2, acd_4; long-chain-acyl-CoA dehydrogenase: JJ691_20330, acd_3.
22. trans-Hex-2-enoyl-CoA <=> (S)-Hydroxyhexanoyl-CoA. (S)-Hydroxyhexanoyl-CoA <=> trans-Hex-2-enoyl-CoA + H2O (R04749, EC 4.2.1.17). Catalysed by enoyl-CoA hydratase: JJ691_83360, paaG_12; 3-hydroxyacyl-CoA dehydrogenase / enoyl-CoA hydratase / 3-hydroxybutyryl-CoA epimerase: JJ691_88820.
23. (S)-Hydroxyhexanoyl-CoA <=> 3-Oxohexanoyl-CoA. (S)-Hydroxyhexanoyl-CoA + NAD+ <=> 3-Oxohexanoyl-CoA + NADH + H+ (R04748, EC 1.1.1.35). Catalysed by 3-hydroxyacyl-CoA dehydrogenase / enoyl-CoA hydratase / 3-hydroxybutyryl-CoA epimerase: JJ691_88820.
24. 3-Oxohexanoyl-CoA <=> Butanoyl-CoA + Acetyl-CoA. Acetyl-CoA + Butanoyl-CoA <=> CoA + 3-Oxohexanoyl-CoA (R01177, EC 2.3.1.16, 2.3.1.9). Catalysed by acetyl-CoA C-acetyltransferase: JJ691_04570, atoB_1, atoB_2 (JJ691_41170), JJ691_41240, atoB_3 (JJ691_69330), atoB_4 (JJ691_79160), JJ691_88830, atoB_5 (JJ691_90460); acetyl-CoA acyltransferase: atoB_1, JJ691_41240, fadA_3, fadA_5.
25. Butanoyl-CoA <=> Crotonoyl-CoA. Butanoyl-CoA + FAD <=> FADH2 + Crotonoyl-CoA (R01175, EC 1.3.3.6, 1.3.8.7). Catalysed by acyl-CoA oxidase: JJ691_42330; acyl-CoA dehydrogenase: acd_1, JJ691_26980, JJ691_35300, JJ691_36560, acd_2, acd_4.
26. Crotonoyl-CoA <=> (S)-3-Hydroxybutanoyl-CoA. (S)-3-Hydroxybutanoyl-CoA <=> Crotonoyl-CoA + H2O (R03026, EC 4.2.1.17). Catalysed by enoyl-CoA hydratase: JJ691_83360, paaG_12; 3-hydroxyacyl-CoA dehydrogenase / enoyl-CoA hydratase / 3-hydroxybutyryl-CoA epimerase: JJ691_88820.
27. (S)-3-Hydroxybutanoyl-CoA <=> Acetoacetyl-CoA. (S)-3-Hydroxybutanoyl-CoA + NAD+ <=> Acetoacetyl-CoA + NADH + H+ (R01975, EC 1.1.1.35). Catalysed by 3-hydroxyacyl-CoA dehydrogenase / enoyl-CoA hydratase / 3-hydroxybutyryl-CoA epimerase: JJ691_88820.
28. Acetoacetyl-CoA <=> Acetyl-CoA. 2 Acetyl-CoA <=> CoA + Acetoacetyl-CoA (R00238, EC 2.3.1.16, 2.3.1.9). Catalysed by acetyl-CoA C-acetyltransferase: JJ691_04570, atoB_1, atoB_2, JJ691_41240, atoB_3, atoB_4, JJ691_88830, atoB_5; acetyl-CoA acyltransferase: atoB_1, JJ691_41240, fadA_3, fadA_5.

## Reaction sequence 3 (genes listed for only part of it)
1. Acetyl-CoA => Malonyl-CoA. ATP + Acetyl-CoA + HCO3- <=> ADP + Orthophosphate + Malonyl-CoA (R00742, EC 6.4.1.2). Catalysed by acetyl-CoA carboxylase biotin carboxyl carrier protein: JJ691_87670; acetyl-CoA/propionyl-CoA/long-chain acyl-CoA carboxylase, biotin carboxylase, biotin carboxyl carrier protein: JJ691_86670.
2. Malonyl-CoA => Malonyl-[acyl-carrier protein]. Malonyl-CoA + Acyl-carrier protein <=> CoA + Malonyl-[acyl-carrier protein] (R01626, EC 2.3.1.39). Catalysed by [acyl-carrier-protein] S-malonyltransferase: JJ691_31590, fabD (JJ691_56090).
3. From the substrate of step 1: Acetyl-CoA => Acetyl-[acyl-carrier protein]. Reaction R01624. No gene is listed for this step.
4. Acetyl-[acyl-carrier protein] + Malonyl-[acyl-carrier protein] => Acetoacetyl-[acp]. Reaction R04355 (JJ691_02010, JJ691_08010, JJ691_34910, fabF_2, fabF_3, fabF_4), as in step 1 of reaction sequence 1.
Alternative to steps 3-4: Acetyl-CoA + Malonyl-[acyl-carrier protein] => Acetoacetyl-[acp]. Acetyl-CoA + Malonyl-[acyl-carrier protein] <=> Acetoacetyl-[acp] + CoA + CO2 (R10707, EC 2.3.1.180). Catalysed by 3-oxoacyl-[acyl-carrier-protein] synthase III: JJ691_10350, fabH_1 (JJ691_23690), fabH_3 (JJ691_34720), JJ691_47760, fabH_5 (JJ691_56100).

## Further reactions
(6Z,9Z,12Z,15Z,18Z,21Z)-Tetracosahexaenoyl-CoA => (2E,6Z,9Z,12Z,15Z,18Z,21Z)-Tetracosaheptaenoyl-CoA. (6Z,9Z,12Z,15Z,18Z,21Z)-Tetracosahexaenoyl-CoA + Oxygen <=> (2E,6Z,9Z,12Z,15Z,18Z,21Z)-Tetracosaheptaenoyl-CoA + Hydrogen peroxide (R07934, EC 1.3.3.6). Catalysed by acyl-CoA oxidase: JJ691_42330.
(6Z,9Z,12Z,15Z,18Z)-Tetracosapentaenoyl-CoA => (2E,6Z,9Z,12Z,15Z,18Z)-Tetracosahexaenoyl-CoA. (6Z,9Z,12Z,15Z,18Z)-Tetracosapentaenoyl-CoA + Oxygen <=> (2E,6Z,9Z,12Z,15Z,18Z)-Tetracosahexaenoyl-CoA + Hydrogen peroxide (R07950, EC 1.3.3.6). Catalysed by acyl-CoA oxidase: JJ691_42330.
Hexadecanoic acid => Palmitoyl-CoA. ATP + Hexadecanoic acid + CoA <=> AMP + Palmitoyl-CoA + Diphosphate (R01280, EC 6.2.1.3). Catalysed by long-chain-fatty-acid---CoA ligase: fadD_1 (JJ691_13990), rifA_1 (JJ691_16650), JJ691_41130, fadD_3 (JJ691_55000), JJ691_65820, fadD_4 (JJ691_82580).
Hexadecanoyl-[acp] => 3-Oxostearoyl-[acp]. Hexadecanoyl-[acp] + Malonyl-[acyl-carrier protein] <=> 3-Oxostearoyl-[acp] + Acyl-carrier protein + CO2 (R07762, EC 2.3.1.179). Catalysed by 3-oxoacyl-[acyl-carrier-protein] synthase II: JJ691_02010, JJ691_08010, JJ691_34910, fabF_2, fabF_3, fabF_4.
3-Oxostearoyl-[acp] => (3R)-3-Hydroxyoctadecanoyl-[acyl-carrier protein]. 3-Oxostearoyl-[acp] + NADPH + H+ <=> (3R)-3-Hydroxyoctadecanoyl-[acyl-carrier protein] + NADP+ (R07763, EC 1.1.1.100). Catalysed by 3-oxoacyl-[acyl-carrier protein] reductase: JJ691_01970, JJ691_04390, JJ691_08050, JJ691_13320, fabG_3, fabG_4, fabG_5, fabG_7, JJ691_23800, JJ691_26040, JJ691_28660, fabG_10, JJ691_34870, fabG_14, fabG_15, JJ691_51190, JJ691_51790, fabG_17, JJ691_96640, JJ691_98470.
(3R)-3-Hydroxyoctadecanoyl-[acyl-carrier protein] => (2E)-Octadecenoyl-[acp]. (3R)-3-Hydroxyoctadecanoyl-[acyl-carrier protein] <=> (2E)-Octadecenoyl-[acp] + H2O (R07764, EC 2.3.1.-, 4.2.1.-). Catalysed by 3-hydroxyacyl-[acyl-carrier-protein] dehydratase: JJ691_01980, JJ691_01990, JJ691_34880, JJ691_34890.
Links Stearoyl-CoA and Oleoyl-CoA. Stearoyl-CoA + 2 Ferrocytochrome b5 + Oxygen + 2 H+ <=> Oleoyl-CoA + 2 Ferricytochrome b5 + 2 H2O (R02222, EC 1.14.19.1). Catalysed by stearoyl-CoA desaturase (Delta-9 desaturase): desC_1 (JJ691_09560), JJ691_62760, desC_2 (JJ691_69720).

Name of this pathway: Fatty acid metabolism - Kutzneria sp. CA-103260
KEGG pathway kut01212
Class: Pathway map

## Modules complete in this genome
beta-Oxidation, acyl-CoA synthesis (M00086)
Fatty acid biosynthesis, elongation (M00083)
beta-Oxidation (M00087)
